One subsystem of output_orthofinder_from_UTI89 (PaulineGHG/aucomana), a genome-scale metabolic model of an organism or community that the file does not name: 3 reactions and 2 genes.

reaction | equation | compartment | EC | gene rule | PMID
luteolin triglucoronide β-glucuronidase | luteolin 7-O-[β-D-glucosyluronate-(1,2)-β-D-glucosiduronate]-4'-O-β-D-glucosiduronate + H2O => luteolin 7-O-β-D-diglucuronide + β-D-glucuronate | cytosol | - | ECIAI1_1668 | -
luteolin-7-O-diglucuronide peroxidase | 2 luteolin 7-O-β-D-diglucuronide + hydrogen peroxide => 2 a radical of luteolin-7-O-diglucuronide + 2 H2O | cytosol | - | ECIAI1_4151 | -
luteolin monoglucuronide β-glucuronidase | luteolin 7-O-β-D-glucuronide + H2O => luteolin + β-D-glucuronate + H+ | cytosol | - | ECIAI1_1668 | -

Subsystem: luteolin triglucuronide degradation